azospira_genomic (mishakula-group/community_sampling): 2-deoxy-D-ribose degradation II
Organism: an organism or community that the file does not name
21 reactions and 5 genes.
The model file names no subsystems; reactions are grouped by the subsystem or pathway that their identifiers have in BiGG, VMH, KEGG or MetaCyc, so a group may be only a fragment of its pathway.

1. ATP:(R)-glycerate 2-phosphotransferase, EC 2.7.1.165
   ATP0 [oryzae_c] + Glycerate0 [oryzae_c] + 0.01 oryzae_GLYCK2_oryzae_c upper bound [fraction_reaction] -> H+0 [oryzae_c] + ADP0 [oryzae_c] + 2-Phospho-D-glycerate0 [oryzae_c]
   KEGG R08572; MetaNetX MNXR100329

2. R05506, EC 2.3.1.16
   CoA0 [oryzae_c] + Benzoyl acetyl-CoA0 [oryzae_c] + 0.01 oryzae_rxn03796_oryzae_c0_oryzae_c upper bound [fraction_reaction] <-> H+0 [oryzae_c] + Acetyl-CoA0 [oryzae_c] + Benzoyl-CoA0 [oryzae_c] + 0.01 oryzae_rxn03796_oryzae_c0_oryzae_c lower bound [fraction_reaction]
   Genes: oryzae_NC_016616_1_331042_329777
   KEGG R05506; MetaNetX MNXR109642

3. Acetyl-CoA:acetyl-CoA C-acetyltransferase, EC 2.3.1.9, 2.3.1.16
   2 Acetyl-CoA0 [oryzae_c] + 0.01 oryzae_ACACT1_oryzae_c upper bound [fraction_reaction] <-> CoA0 [oryzae_c] + Acetoacetyl-CoA0 [oryzae_c] + 0.01 oryzae_ACACT1_oryzae_c lower bound [fraction_reaction]
   Genes: oryzae_NC_016616_1_1002379_1003551 or oryzae_NC_016616_1_319623_318427 or oryzae_NC_016616_1_331042_329777 or oryzae_NC_016616_1_3484069_3482900
   KEGG R00238; MetaNetX MNXR95194

4. Succinyl-CoA:acetyl-CoA C-acyltransferase, EC 2.3.1.16
   CoA0 [oryzae_c] + 3-Oxoadipyl-CoA0 [oryzae_c] + 0.01 oryzae__3OXCOAT_oryzae_c lower bound [fraction_reaction] -> Acetyl-CoA0 [oryzae_c] + Succinyl-CoA0 [oryzae_c]
   Genes: oryzae_NC_016616_1_331042_329777
   KEGG R00829; MetaNetX MNXR94967

5. acetyl-CoA:propanoyl-CoA 2-C-acetyltransferase, EC 2.3.1.16
   Acetyl-CoA0 [oryzae_c] + Propionyl-CoA0 [oryzae_c] + 0.01 oryzae_ACACT10m_oryzae_c upper bound [fraction_reaction] <-> CoA0 [oryzae_c] + 2-Methylacetoacetyl-CoA0 [oryzae_c] + 0.01 oryzae_ACACT10m_oryzae_c lower bound [fraction_reaction]
   Genes: oryzae_NC_016616_1_331042_329777
   KEGG R00927; MetaNetX MNXR95195

6. butanoyl-CoA:acetyl-CoA C-butanoyltransferase, EC 2.3.1.16
   Acetyl-CoA0 [oryzae_c] + Butyryl-CoA0 [oryzae_c] + 0.01 oryzae_ACACT2_oryzae_c upper bound [fraction_reaction] <-> CoA0 [oryzae_c] + 3-Oxohexanoyl-CoA0 [oryzae_c] + 0.01 oryzae_ACACT2_oryzae_c lower bound [fraction_reaction]
   Genes: oryzae_NC_016616_1_331042_329777
   KEGG R01177; MetaNetX MNXR95196

7. Acetoacetate:CoA ligase (AMP-forming), EC 6.2.1.16
   ATP0 [oryzae_c] + CoA0 [oryzae_c] + Acetoacetate0 [oryzae_c] + 0.01 oryzae_AACOAT_oryzae_c upper bound [fraction_reaction] -> PPi0 [oryzae_c] + H+0 [oryzae_c] + AMP0 [oryzae_c] + Acetoacetyl-CoA0 [oryzae_c]
   Genes: oryzae_NC_016616_1_2452855_2450909
   KEGG R01357; MetaNetX MNXR95136

8. 3-methylcrotonyl-CoA:acetyl-CoA C-acyltransferase, EC 2.3.1.16
   CoA0 [oryzae_c] + 5-Methyl-3-oxo-4-hexenoyl-CoA0 [oryzae_c] + 0.01 oryzae_rxn07884_oryzae_c0_oryzae_c upper bound [fraction_reaction] <-> H+0 [oryzae_c] + Acetyl-CoA0 [oryzae_c] + Dimethylacryloyl-CoA0 [oryzae_c] + 0.01 oryzae_rxn07884_oryzae_c0_oryzae_c lower bound [fraction_reaction]
   Genes: oryzae_NC_016616_1_331042_329777
   KEGG R08095; MetaNetX MNXR111674

9. Octanoyl-CoA:acetyl-CoA C-acyltransferase, EC 2.3.1.16
   Acetyl-CoA0 [oryzae_c] + Octanoyl-CoA0 [oryzae_c] + 0.01 oryzae_ACACT4m_oryzae_c upper bound [fraction_reaction] <-> CoA0 [oryzae_c] + 3-Oxodecanoyl-CoA0 [oryzae_c] + 0.01 oryzae_ACACT4m_oryzae_c lower bound [fraction_reaction]
   Genes: oryzae_NC_016616_1_331042_329777
   KEGG R03778; MetaNetX MNXR95198

10. myristoyl-CoA:acetylCoA C-myristoyltransferase, EC 2.3.1.16
   Acetyl-CoA0 [oryzae_c] + Myristoyl-CoA0 [oryzae_c] + 0.01 oryzae_ACACT7m_oryzae_c upper bound [fraction_reaction] <-> CoA0 [oryzae_c] + 3-Oxopalmitoyl-CoA0 [oryzae_c] + 0.01 oryzae_ACACT7m_oryzae_c lower bound [fraction_reaction]
   Genes: oryzae_NC_016616_1_331042_329777
   KEGG R03991; MetaNetX MNXR95203

11. Decanoyl-CoA:acetyl-CoA C-acyltransferase, EC 2.3.1.16
   Acetyl-CoA0 [oryzae_c] + Decanoyl-CoA0 [oryzae_c] + 0.01 oryzae_ACACT5r_1_oryzae_c upper bound [fraction_reaction] <-> CoA0 [oryzae_c] + 3-Oxododecanoyl-CoA0 [oryzae_c] + 0.01 oryzae_ACACT5r_1_oryzae_c lower bound [fraction_reaction]
   Genes: oryzae_NC_016616_1_331042_329777
   KEGG R04742; MetaNetX MNXR95200

12. Hexanoyl-CoA:acetyl-CoA C-acyltransferase, EC 2.3.1.16
   Acetyl-CoA0 [oryzae_c] + Hexanoyl-CoA0 [oryzae_c] + 0.01 oryzae_rxn03248_oryzae_c0_oryzae_c upper bound [fraction_reaction] <-> CoA0 [oryzae_c] + 3-Oxooctanoyl-CoA0 [oryzae_c] + 0.01 oryzae_rxn03248_oryzae_c0_oryzae_c lower bound [fraction_reaction]
   Genes: oryzae_NC_016616_1_331042_329777
   KEGG R04747; MetaNetX MNXR109092

13. Acyl-CoA:acetyl-CoA C-acyltransferase, EC 2.3.1.16
   Acetyl-CoA0 [oryzae_c] + Acyl-CoA0 [oryzae_c] + 0.01 oryzae_KATp_oryzae_c upper bound [fraction_reaction] <-> CoA0 [oryzae_c] + 3-Oxoacyl-CoA0 [oryzae_c] + 0.01 oryzae_KATp_oryzae_c lower bound [fraction_reaction]
   Genes: oryzae_NC_016616_1_331042_329777
   KEGG R00391; MetaNetX MNXR100928

14. Lauroyl-CoA:acetyl-CoA C-acyltransferase, EC 2.3.1.16
   Acetyl-CoA0 [oryzae_c] + Lauroyl-CoA0 [oryzae_c] + 0.01 oryzae_ACACT6m_oryzae_c upper bound [fraction_reaction] <-> CoA0 [oryzae_c] + 3-Oxotetradecanoyl-CoA0 [oryzae_c] + 0.01 oryzae_ACACT6m_oryzae_c lower bound [fraction_reaction]
   Genes: oryzae_NC_016616_1_331042_329777
   KEGG R03858; MetaNetX MNXR95201

15. R07891, EC 2.3.1.16
   Acetyl-CoA0 [oryzae_c] + OPC6-CoA0 [oryzae_c] + 0.01 oryzae_rxn07681_oryzae_c0_oryzae_c upper bound [fraction_reaction] <-> CoA0 [oryzae_c] + 3-Oxo-OPC8-CoA0 [oryzae_c] + 0.01 oryzae_rxn07681_oryzae_c0_oryzae_c lower bound [fraction_reaction]
   Genes: oryzae_NC_016616_1_331042_329777
   KEGG R07891; MetaNetX MNXR111474

16. R07895, EC 2.3.1.16
   Acetyl-CoA0 [oryzae_c] + OPC4-CoA0 [oryzae_c] + 0.01 oryzae_rxn07685_oryzae_c0_oryzae_c upper bound [fraction_reaction] <-> CoA0 [oryzae_c] + 3-Oxo-OPC6-CoA0 [oryzae_c] + 0.01 oryzae_rxn07685_oryzae_c0_oryzae_c lower bound [fraction_reaction]
   Genes: oryzae_NC_016616_1_331042_329777
   KEGG R07895; MetaNetX MNXR111478

17. R07899, EC 2.3.1.16
   Acetyl-CoA0 [oryzae_c] + (+)-7-Isojasmonic acid CoA0 [oryzae_c] + 0.01 oryzae_rxn07689_oryzae_c0_oryzae_c upper bound [fraction_reaction] <-> CoA0 [oryzae_c] + 3-Oxo-OPC4-CoA0 [oryzae_c] + 0.01 oryzae_rxn07689_oryzae_c0_oryzae_c lower bound [fraction_reaction]
   Genes: oryzae_NC_016616_1_331042_329777
   KEGG R07899; MetaNetX MNXR111482

18. R07937, EC 2.3.1.16
   Acetyl-CoA0 [oryzae_c] + (4Z,7Z,10Z,13Z,16Z,19Z)-Docosahexaenoyl-CoA0 [oryzae_c] + 0.01 oryzae_rxn07727_oryzae_c0_oryzae_c upper bound [fraction_reaction] <-> CoA0 [oryzae_c] + (6Z,9Z,12Z,15Z,18Z,21Z)-3-Oxotetracosahexa-6,9,12,15,18,21-enoyl-CoA0 [oryzae_c] + 0.01 oryzae_rxn07727_oryzae_c0_oryzae_c lower bound [fraction_reaction]
   Genes: oryzae_NC_016616_1_331042_329777
   KEGG R07937; MetaNetX MNXR111520

19. R07953, EC 2.3.1.16
   Acetyl-CoA0 [oryzae_c] + (4Z,7Z,10Z,13Z,16Z)-Docosapentaenoyl-CoA0 [oryzae_c] + 0.01 oryzae_rxn07743_oryzae_c0_oryzae_c upper bound [fraction_reaction] <-> CoA0 [oryzae_c] + (6Z,9Z,12Z,15Z,18Z)-3-Oxotetracosapenta-6,9,12,15,18-enoyl-CoA0 [oryzae_c] + 0.01 oryzae_rxn07743_oryzae_c0_oryzae_c lower bound [fraction_reaction]
   Genes: oryzae_NC_016616_1_331042_329777
   KEGG R07953; MetaNetX MNXR111536

20. 7-methyl-3-oxo-6-octenoyl-CoA:acetyl-CoA C-acyltransferase, EC 2.3.1.16
   CoA0 [oryzae_c] + 7-Methyl-3-oxo-6-octenoyl-CoA0 [oryzae_c] + 0.01 oryzae_rxn07880_oryzae_c0_oryzae_c upper bound [fraction_reaction] <-> Acetyl-CoA0 [oryzae_c] + 5-Methylhex-4-enoyl-CoA0 [oryzae_c] + 0.01 oryzae_rxn07880_oryzae_c0_oryzae_c lower bound [fraction_reaction]
   Genes: oryzae_NC_016616_1_331042_329777
   KEGG R08091; MetaNetX MNXR111670

21. 3-ketoacyl-CoA thiolase, EC 2.3.1.16
   CoA0 [oryzae_c] + 3-Oxostearoyl-CoA0 [oryzae_c] + 0.01 oryzae_rxn08767_oryzae_c0_oryzae_c upper bound [fraction_reaction] -> H+0 [oryzae_c] + Acetyl-CoA0 [oryzae_c] + Palmitoyl-CoA0 [oryzae_c]
   Genes: oryzae_NC_016616_1_331042_329777